Exchange and demand reactions in an organism or community that the file does not name
Subsystem of SRR9220065.asm1 (Gibbons-Lab/2021_microbiome_course_data), a genome-scale metabolic model of an organism or community that the file does not name. It holds 444 reactions.

Boundary reactions, cytosol, leaves the system: 2-Octaprenyl-6-hydroxyphenol; P-Cresol; Heme O C49H56FeN4O5; Lipoate (protein bound); Siroheme; 4-Hydroxy-benzyl alcohol.
Boundary reactions, extracellular space, both ways: (R)-Propane-1,2-diol; (S)-Propane-1,2-diol; 1,4-alpha-D-glucan; 1,5-Diaminopentane; 2',3'-Cyclic AMP; 2',3'-Cyclic CMP; 2',3'-Cyclic GMP; 2',3'-Cyclic UMP; 2,3-diaminopropionate; 2,5-diketo-D-gluconate; Meso-2,6-Diaminoheptanedioate; 2-Aminoethylphosphonate; 2-Dehydro-3-deoxy-D-gluconate; 2 Hydroxymethyl phenol; N 2 methyl 3 5 dinitrophenyl 4 methyl 3 5 dinitroaniline; D-Glycerate 2-phosphate; 3,4-Dihydroxyphenylacetaldehyde; N N bis 3 5 dinitrotolyl amine; 3 AMP; 3 CMP; Guanosine 3 phosphate; 3 Hydroxy 4 acetylthiobutanoic acid; 3-hydroxycinnamic acid; 3 Hydroxyphenylacetic acid C8H8O3; 3-(3-hydroxy-phenyl)propionate; 3-Methylbutanoic acid; 3-Oxoadipate; 3-Phospho-D-glycerate; 3 UMP; 4-Aminobutanoate; 4-aminobenzoyl-glutamate; 4-Amino-5-hydroxymethyl-2-methylpyrimidine; 4 Hydroxyphenylacetic acid C8H8O3; 4-Hydroxyphenylacetaldehyde; 4-Hydroxyphenylacetate; Trans 4 Hydroxy L proline; 4-Hydroxy-L-threonine; 5-Dehydro-D-gluconate; 5'-deoxyribose; 5-Methylthio-5-deoxy-D-ribulose 1-phosphate; 5-Methylthio-D-ribose; 6 Aminopenicillanic acid; 6 acetylthiohexanoic acid; L-alanine-D-glutamate-meso-2,6-diaminoheptanedioate-D-alanine; L-alanine-D-glutamate-meso-2,6-diaminoheptanedioate; L-alanine-D-glutamate; L-alanine-L-glutamate; Acetate; Acetoacetate; Acetaldehyde; N-Acetyl-D-galactosamine 1-phosphate; N-Acetyl-D-galactosamine; N-Acetyl-D-glucosamine 1-phosphate; N-Acetyl-D-glucosamine; N-Acetyl-D-mannosamine; N-Acetylmuramate; N-Acetylneuraminate; Cis-Aconitate; O-Acetyl-L-serine; R Acetoin; Adenine; Adenosine; Agmatine; Aminoimidazole-riboside; 2-Oxoglutarate; Beta-Alanine; Ala L asp L; Ala L glu L; Ala-L-Thr-L; D-Alanine; L-Alanine; Ala-Gln; Ala-His; Ala-Leu; D-Alanyl-D-alanine; L-alanylglycine; L alaninylhistidine; L alaninylleucine; L alaninylthreonine; L alaninyltryptophan; D-Allose; Allantoin; AMP; N-Acetyl-D-glucosamine(anhydrous)N-Acetylmuramic acid; D Arabinose; L-Arabinose; Arbutin; L-Arginine; L-Ascorbate; L-Asparagine; Arsenite; Arsenate; L-Aspartate; Butyrate (n-C4:0); Butanesulfonate; Butanesulfonate; Benzoate; Calcium; L-Carnosine; Cellobiose; Cys Gly; Choline; Choline sulfate; N,N'-diacetylchitobiose; Citrate; Chloride; CMP; CO2; Co2+; Coprogen; Coprogen unloaded (no Fe(III)); Creatine cytosol; L-Carnitine; Cytosine; Crotonobetaine; Copper; Cu+; Hydrogen cyanide; Cyanate; D-Cysteine; L-Cysteine; Cytidine; Diacetylchitobiose; Deoxyadenosine; DAMP; Decanoate (n-C10:0); DCMP; Deoxycytidine; Dodecanoate (n-C12:0); DGMP; Deoxyguanosine; Dihydroxyacetone; DIMP C10H12N4O7P; Deoxyinosine; Dimethyl sulfide; Dimethyl sulfoxide; Dopamine; Deoxyribose; DTMP; DUMP; Deoxyuridine; 1-deoxy-D-xylulose; Enterochelin; Ethanolamine; Ethanesulfonate; Ethanesulfonate; Ethanol; D-Fructose 6-phosphate; Flavin adenine dinucleotide oxidized; Formaldehyde.
Boundary reactions, extracellular space, both ways: Fe2+; Iron (Fe3+); Fe(III)dicitrate; 2-3-dihydroxybenzoylserine trimer-Fe-III; Ferric 2,3-dihydroxybenzoylserine; Fe(III)hydroxamate; Fe(III)hydoxamate, unloaded; Ferrypyoverdine P putida KT2440 specific; Fe-enterobactin; Generic ferrioxamine-Fe-III; Ferroxamine minus Fe(3); FMN C17H19N4O9P; Folate; Formate; Formamide; D-Fructose; Fructoselysine; D-Fructuronate; L-Fucose; Fumarate; D-Glucose 1-phosphate; Sn-Glycero-3-phosphocholine; Sn-Glycero-3-phosphoethanolamine; Glycerophosphoglycerol; Sn-Glycero-3-phospho-1-inositol; Glycerophosphoserine; D-Glucose 6-phosphate; Alpha-D-Galactose 1-phosphate; Beta D-Galactose; D-Galactose; D Galactosamine C6H13NO5; D-Galactarate; D-Galactonate; L-Galactonate; D Galactarate; Galactitol; D-Galacturonate; D-Glucosamine 6-phosphate; D-Glucosamine; GDP; D-Glucose; Alpha D-glucose; D-Gluconate; D-Glucarate; D-Glucuronate 1-phosphate; D-Glucuronate; L-Glutamine; L-Glutamate; Beta-1,3/1,4-glucan (Barley, n=4, Glc beta1->3,4 Glc); Beta-1,3/1,4-glucan (Barley, n=6, Glc beta1->3,4 Glc); Gly asn L; Gly asp L; Gly-Cys; Glycine; Gly-Gln; Gly glu L; Gly-Leu; Gly-Met; Gly-Phe; Gly pro L C7H12N2O3; Gly-Tyr; D-Glyceraldehyde; Glycine betaine; Glycerol 2-phosphate; Glycerol 3-phosphate; (R)-Glycerate; Glycerol; Glycolate; L glycinylglutamine; L glycinylglutamate; Glycylglycine; Glycine-glycine-glutamine tripeptide; L Glycinylmethionine; Glycylphenylalanine; L glycinylserine; GMP; Guanosine; Oxidized glutathione; Reduced glutathione; GTP; Guanine; Hydrogen; Hydrogen peroxide; H2O; Hydrogen sulfide; H+; Bicarbonate; Hexadecanoate (n-C16:0); Hexadecenoate (n-C16:1); Hexanesulfonate; L-Histidine; L histidinylglycine; L histidinylhistidine; L-Homoserine; Heptanoate; Hydroquinone; Hexanoate (n-C6:0); Hypoxanthine; Isobutanol; Isocitrate; L-Idonate; L-Isoleucine; IMP; Indole 3 acetate; Indole; Myo-Inositol; Inosine; Isethionic acid; Iron bound extracellular staphyloferrin A; Iron bound extracellular staphyloferrin B; Isethionate; Potassium; D-Lactate; L-Lactate; Lactose; L-Leucine; Leucylleucine; Lipoate; Laminaribiose; Linoleic acid (all cis C18:2) n-6; L-Lysine; Lysine-glutamine-glycine tripeptide; L-Lyxose; M-Xylene; Alpha Methyl D glucoside; D-Malate; L-Malate; Maltose; Maltoheptaose; Maltohexaose; Maltopentaose; Maltotriose; Maltotetraose; D-Mannose 6-phosphate; D-Mannose; 2(alpha-D-Mannosyl)-D-glycerate; Beta Methylglucoside; Melibiose; Methanol; Met L ala L C8H16N2O3S; D-Methionine; L-Methionine; 1-O-methyl-Beta-D-glucuronate; L methionine R oxide; L Methionine S oxide; L-methionine-R-sulfoxide; L-Methionine Sulfoxide; Magnesium; Myo-Inositol hexakisphosphate; S-Methyl-L-methionine.
Boundary reactions, extracellular space, both ways: Manganese; D-Mannitol; Molybdate; Methanesulfonate; (2R,4S)-2-methyl-2,3,3,4-tetrahydroxytetrahydrofuran; Nitrous oxide; Nicotinate; Ammonium; NMN; Nitrite; Nitrate; Nitric oxide; Nonanoate; O2; Superoxide anion; Oxaloacetate; Octadecanoate (n-C18:0); Octadecenoate (n-C18:1); Octanoate (n-C8:0); D-Ornithine; L Ornithine; Ornithine; Orotate; P-methyltoluene; Phenylacetic acid; Phenylacetaldehyde; Phenylethyl alcohol; Phenethylamine; Penicillin G C16H18N2O4S; Pentanesulfonate; Phosphoenolpyruvate; L-Phenylalanine; 10 Phenyldecanoic acid; 7 Phenylheptanoic acid; 6 Phenylhexanoic acid; Protoheme; 9 Phenylnonanoic acid; 8 Phenyloctanoic acid; 5 phenylvaleric acid; Phosphate; (R)-Pantothenate; Propionate (n-C3:0); Propanal; Phosphonate; Diphosphate; Phenylpropanoate; Phosphonate; L-Proline; L-Prolinylglycine; Proline-histidine-glutamine tripeptide; Psicoselysine; O-Phospho-L-serine; Pseudouridine; Pentanoate; Putrescine; Petroselaidic acid; Pyridoxamine; Pyridoxal; Pyridoxine; Pyoverdine P putida specific; Pyruvate; Quinate; Alpha-D-Ribose 5-phosphate; Raffinose; D-Ribose; Riboflavin C17H20N4O6; L-Rhamnose; N Ribosylnicotinamide; Sulfur; Salmochelin-S4; Salmochelin-S4-Fe-III; Salicin; D-Sorbitol; Selenate; D-Serine; L-Serine; Serine-glutamine-glycine tripeptide; Siroheme; Shikimate; Selenite; Sulfite; Sulfate; Spermidine; Staphyloferrin A; Staphyloferrin B; Succinate; Sucrose; Sulfoacetate; Sulfoacetate; D-Tagatose; D-tartrate; L-tartrate; Taurine; Thiocyanate; Tetrathionate; Tagatose; Thiamin; L-Threonine; L-Threonine O-3-phosphate; Thymine; Thymidine; Trimethylamine; Trimethylamine N-oxide; 2 4 6 Trinitrotoluene; Toluene; Trehalose; L-Tryptophan; Thiosulfate; Tetradecanoate (n-C14:0); Tetradecenoate (n-C14:1); Trithionate; Tyramine; L-Tyrosine; Phosphotyrosine; UDP-N-acetyl-D-glucosamine; Undecaprenyl diphosphate; Undecaprenyl phosphate; UDP-N-acetyl-D-galactosamine; UDPglucose; UDPgalactose; UDP-D-glucuronate; UMP; Uracil; Urate; Urea; Uridine; Vaccenic acid; D Valine; L-Valine; Xanthine; Xanthosine 5'-phosphate; Xanthosine; Xylotriose; D-Xylose; Xylan (4 backbone units, 1 glcur side chain); Xylobiose; L-Xylulose; Zinc.